Monoterpenoid biosynthesis in Enterococcus faecalis R712
Subsystem of 699186.6 (emmamglass/Bacterial_Pathogens_GENRE_Database), a genome-scale metabolic model of Enterococcus faecalis R712. It holds 3 reactions and 1 gene.
The model file names no subsystems; reactions are grouped by the subsystem or pathway that their identifiers have in BiGG, VMH, KEGG or MetaCyc, so a group may be only a fragment of its pathway.

reaction | equation | compartment | EC | gene rule | PMID
rxn01786_c: (-)-Limonene,NADPH:oxygen oxidoreductase (6-hydroxylating) | NADPH + O2 + H+ + Limonene → (-)-trans-Carveol + H2O + NADP | cytosol | 1.14.13.48 | ag:AAC25032 | -
rxn19263_c: Carveol Dehydrogenase | NADP + (-)-trans-Carveol ⇌ Carvol + NADPH + H+ | cytosol | 1.1.1.243 | ag:AAC25032 | -
rxn01788_c: (-)-Limonene,NADPH:oxygen oxidoreductase (7-hydroxylating) | NADPH + O2 + H+ + Limonene → Perillyl alcohol + H2O + NADP | cytosol | 1.14.13.49 | ag:AAC25032 | -